A KEGG organism pathway
Organism: Rhodoluna sp. KAS3 (Prokaryotes > Bacteria > Actinomycetota > Rhodoluna)
Genes are placed on KEGG's reference pathway by orthology. The organism may not use every step.
Only part of this genome's gene assignments is listed here. (part 1 of 3)

Reaction sequence 1:
1) Pyruvate <=> (S)-2-Acetolactate. (S)-2-Acetolactate + CO2 <=> 2 Pyruvate (R00226, EC 2.2.1.6). Catalysed by acetolactate synthase I/II/III large subunit: ilvB (RKAS3_03020); acetolactate synthase I/III small subunit: ilvH (RKAS3_03030).
2) (S)-2-Acetolactate <=> 3-Hydroxy-3-methyl-2-oxobutanoic acid (R05071, EC 1.1.1.86). Catalysed by ketol-acid reductoisomerase: ilvC (RKAS3_03040).
3) 3-Hydroxy-3-methyl-2-oxobutanoic acid => (R)-2,3-Dihydroxy-3-methylbutanoate. (R)-2,3-Dihydroxy-3-methylbutanoate + NADP+ <=> 3-Hydroxy-3-methyl-2-oxobutanoic acid + NADPH + H+ (R04440, EC 1.1.1.86). Catalysed by ketol-acid reductoisomerase: ilvC.
  Alternative to steps 2-3: (S)-2-Acetolactate => (R)-2,3-Dihydroxy-3-methylbutanoate. (R)-2,3-Dihydroxy-3-methylbutanoate + NADP+ <=> (S)-2-Acetolactate + NADPH + H+ (R04439, EC 1.1.1.86). Catalysed by ketol-acid reductoisomerase: ilvC.
4) (R)-2,3-Dihydroxy-3-methylbutanoate <=> 3-Methyl-2-oxobutanoic acid. (R)-2,3-Dihydroxy-3-methylbutanoate <=> 3-Methyl-2-oxobutanoic acid + H2O (R04441, EC 4.2.1.9). Catalysed by dihydroxy-acid dehydratase: ilvD (RKAS3_03010).
5) 3-Methyl-2-oxobutanoic acid <=> L-Valine. L-Valine + 2-Oxoglutarate <=> 3-Methyl-2-oxobutanoic acid + L-Glutamate (R01214, EC 2.6.1.42). Catalysed by branched-chain amino acid aminotransferase: ilvE (RKAS3_03130).
6) New starting compound: 2-Oxobutanoate <=> (S)-2-Aceto-2-hydroxybutanoate. Pyruvate + 2-Oxobutanoate <=> (S)-2-Aceto-2-hydroxybutanoate + CO2 (R08648, EC 2.2.1.6). Catalysed by acetolactate synthase I/II/III large subunit: ilvB; acetolactate synthase I/III small subunit: ilvH.
7) (S)-2-Aceto-2-hydroxybutanoate <=> (R)-3-Hydroxy-3-methyl-2-oxopentanoate (R05069, EC 1.1.1.86). Catalysed by ketol-acid reductoisomerase: ilvC.
8) (R)-3-Hydroxy-3-methyl-2-oxopentanoate => (R)-2,3-Dihydroxy-3-methylpentanoate. (R)-2,3-Dihydroxy-3-methylpentanoate + NADP+ <=> (R)-3-Hydroxy-3-methyl-2-oxopentanoate + NADPH + H+ (R05068, EC 1.1.1.86). Catalysed by ketol-acid reductoisomerase: ilvC.
9) (R)-2,3-Dihydroxy-3-methylpentanoate <=> (S)-3-Methyl-2-oxopentanoic acid. (R)-2,3-Dihydroxy-3-methylpentanoate <=> (S)-3-Methyl-2-oxopentanoic acid + H2O (R05070, EC 4.2.1.9). Catalysed by dihydroxy-acid dehydratase: ilvD.
10) (S)-3-Methyl-2-oxopentanoic acid <=> L-Isoleucine. L-Isoleucine + 2-Oxoglutarate <=> (S)-3-Methyl-2-oxopentanoic acid + L-Glutamate (R02199, EC 2.6.1.42). Catalysed by branched-chain amino acid aminotransferase: ilvE.

Reaction sequence 2 (genes listed for only part of it):
1) 5-Phospho-alpha-D-ribose 1-diphosphate + L-Glutamine <=> 5-Phosphoribosylamine. 5-Phosphoribosylamine + Diphosphate + L-Glutamate <=> L-Glutamine + 5-Phospho-alpha-D-ribose 1-diphosphate + H2O (R01072, EC 2.4.2.14). Catalysed by amidophosphoribosyltransferase: purF (RKAS3_12140).
2) 5-Phosphoribosylamine <=> 5'-Phosphoribosylglycinamide. ATP + 5-Phosphoribosylamine + Glycine <=> ADP + Orthophosphate + 5'-Phosphoribosylglycinamide (R04144, EC 6.3.4.13). Catalysed by phosphoribosylamine---glycine ligase: purD (RKAS3_12180).
3) 5'-Phosphoribosylglycinamide <=> 5'-Phosphoribosyl-N-formylglycinamide. 10-Formyltetrahydrofolate + 5'-Phosphoribosylglycinamide <=> Tetrahydrofolate + 5'-Phosphoribosyl-N-formylglycinamide (R04325, EC 2.1.2.2). Catalysed by phosphoribosylglycinamide formyltransferase 1: purN (RKAS3_02000).
4) 5'-Phosphoribosyl-N-formylglycinamide <=> 2-(Formamido)-N1-(5'-phosphoribosyl)acetamidine. ATP + 5'-Phosphoribosyl-N-formylglycinamide + L-Glutamine + H2O <=> ADP + Orthophosphate + 2-(Formamido)-N1-(5'-phosphoribosyl)acetamidine + L-Glutamate (R04463, EC 6.3.5.3). Catalysed by phosphoribosylformylglycinamidine synthase subunit PurS: purS (RKAS3_12200); phosphoribosylformylglycinamidine synthase subunit PurQ / glutaminase: purQ (RKAS3_12210); phosphoribosylformylglycinamidine synthase subunit PurL: purL (RKAS3_12220).
5) 2-(Formamido)-N1-(5'-phosphoribosyl)acetamidine <=> Aminoimidazole ribotide. ATP + 2-(Formamido)-N1-(5'-phosphoribosyl)acetamidine <=> ADP + Orthophosphate + Aminoimidazole ribotide (R04208, EC 6.3.3.1). Catalysed by phosphoribosylformylglycinamidine cyclo-ligase: purM (RKAS3_12130).
6) Aminoimidazole ribotide <=> 5-Carboxyamino-1-(5-phospho-D-ribosyl)imidazole. ATP + Aminoimidazole ribotide + HCO3- <=> ADP + Orthophosphate + 5-Carboxyamino-1-(5-phospho-D-ribosyl)imidazole (R07404, EC 6.3.4.18). Catalysed by 5-(carboxyamino)imidazole ribonucleotide synthase: purK (RKAS3_02570).
7) 5-Carboxyamino-1-(5-phospho-D-ribosyl)imidazole <=> 1-(5-Phospho-D-ribosyl)-5-amino-4-imidazolecarboxylate (R07405, EC 5.4.99.18). Catalysed by 5-(carboxyamino)imidazole ribonucleotide mutase: purE (RKAS3_02580).
8) 1-(5-Phospho-D-ribosyl)-5-amino-4-imidazolecarboxylate <=> 1-(5'-Phosphoribosyl)-5-amino-4-(N-succinocarboxamide)-imidazole. ATP + 1-(5-Phospho-D-ribosyl)-5-amino-4-imidazolecarboxylate + L-Aspartate <=> ADP + Orthophosphate + 1-(5'-Phosphoribosyl)-5-amino-4-(N-succinocarboxamide)-imidazole (R04591, EC 6.3.2.6). Catalysed by phosphoribosylaminoimidazole-succinocarboxamide synthase: purC (RKAS3_12190).
9) 1-(5'-Phosphoribosyl)-5-amino-4-(N-succinocarboxamide)-imidazole <=> 1-(5'-Phosphoribosyl)-5-amino-4-imidazolecarboxamide. Reaction R04559.
10) 1-(5'-Phosphoribosyl)-5-amino-4-imidazolecarboxamide <=> 1-(5'-Phosphoribosyl)-5-formamido-4-imidazolecarboxamide. 10-Formyltetrahydrofolate + 1-(5'-Phosphoribosyl)-5-amino-4-imidazolecarboxamide <=> Tetrahydrofolate + 1-(5'-Phosphoribosyl)-5-formamido-4-imidazolecarboxamide (R04560, EC 2.1.2.3). Catalysed by phosphoribosylaminoimidazolecarboxamide formyltransferase / IMP cyclohydrolase: purH (RKAS3_02010).
11) 1-(5'-Phosphoribosyl)-5-formamido-4-imidazolecarboxamide <=> IMP. IMP + H2O <=> 1-(5'-Phosphoribosyl)-5-formamido-4-imidazolecarboxamide (R01127, EC 3.5.4.10). Catalysed by phosphoribosylaminoimidazolecarboxamide formyltransferase / IMP cyclohydrolase: purH.

Reaction sequence 3 (genes listed for only part of it):
1) 5-Phospho-alpha-D-ribose 1-diphosphate <=> 1-(5-Phospho-D-ribosyl)-ATP. 1-(5-Phospho-D-ribosyl)-ATP + Diphosphate <=> ATP + 5-Phospho-alpha-D-ribose 1-diphosphate (R01071, EC 2.4.2.17). Catalysed by ATP phosphoribosyltransferase: hisG (RKAS3_06020).
2) 1-(5-Phospho-D-ribosyl)-ATP <=> Phosphoribosyl-AMP. 1-(5-Phospho-D-ribosyl)-ATP + H2O <=> Phosphoribosyl-AMP + Diphosphate (R04035, EC 3.6.1.31). Catalysed by phosphoribosyl-ATP pyrophosphohydrolase: hisE (RKAS3_06030).
3) Phosphoribosyl-AMP <=> 5-(5-Phospho-D-ribosylaminoformimino)-1-(5-phosphoribosyl)-imidazole-4-carboxamide. Reaction R04037.
4) 5-(5-Phospho-D-ribosylaminoformimino)-1-(5-phosphoribosyl)-imidazole-4-carboxamide <=> N-(5'-Phospho-D-1'-ribulosylformimino)-5-amino-1-(5''-phospho-D-ribosyl)-4-imidazolecarboxamide (R04640, EC 5.3.1.16). Catalysed by phosphoribosyl isomerase A: hisA (RKAS3_04410).
5) N-(5'-Phospho-D-1'-ribulosylformimino)-5-amino-1-(5''-phospho-D-ribosyl)-4-imidazolecarboxamide <=> D-erythro-1-(Imidazol-4-yl)glycerol 3-phosphate. N-(5'-Phospho-D-1'-ribulosylformimino)-5-amino-1-(5''-phospho-D-ribosyl)-4-imidazolecarboxamide + L-Glutamine <=> D-erythro-1-(Imidazol-4-yl)glycerol 3-phosphate + 1-(5'-Phosphoribosyl)-5-amino-4-imidazolecarboxamide + L-Glutamate (R04558, EC 4.3.2.10). Catalysed by imidazole glycerol-phosphate synthase subunit HisF: hisF (RKAS3_06010); imidazole glycerol-phosphate synthase subunit HisH: hisH (RKAS3_04400).
6) D-erythro-1-(Imidazol-4-yl)glycerol 3-phosphate <=> 3-(Imidazol-4-yl)-2-oxopropyl phosphate. D-erythro-1-(Imidazol-4-yl)glycerol 3-phosphate <=> 3-(Imidazol-4-yl)-2-oxopropyl phosphate + H2O (R03457, EC 4.2.1.19). Catalysed by imidazoleglycerol-phosphate dehydratase: hisB (RKAS3_04390).
7) 3-(Imidazol-4-yl)-2-oxopropyl phosphate <=> L-Histidinol phosphate. L-Histidinol phosphate + 2-Oxoglutarate <=> 3-(Imidazol-4-yl)-2-oxopropyl phosphate + L-Glutamate (R03243, EC 2.6.1.9). Catalysed by histidinol-phosphate aminotransferase: hisC (RKAS3_04380).
8) L-Histidinol phosphate <=> L-Histidinol. Reaction R03013.
9) L-Histidinol <=> L-Histidinal. L-Histidinol + NAD+ <=> L-Histidinal + NADH + H+ (R03012, EC 1.1.1.23). Catalysed by histidinol dehydrogenase: hisD (RKAS3_05100).
10) L-Histidinal <=> L-Histidine. L-Histidinal + H2O + NAD+ <=> L-Histidine + NADH + H+ (R01163, EC 1.1.1.23). Catalysed by histidinol dehydrogenase: hisD.

Reaction sequence 4:
1) ADP <=> dADP. dADP + Thioredoxin disulfide + H2O <=> Thioredoxin + ADP (R02017, EC 1.17.4.1). Catalysed by ribonucleoside-diphosphate reductase alpha chain: nrdA (RKAS3_05120), nrdE2 (RKAS3_11750); ribonucleoside-diphosphate reductase beta chain: nrdF (RKAS3_11740).
2) dADP <=> dATP. ATP + dADP <=> ADP + dATP (R01137, EC 2.7.4.6). Catalysed by nucleoside-diphosphate kinase: ndk (RKAS3_07670).
3) New starting compound: GDP <=> dGDP. dGDP + Thioredoxin disulfide + H2O <=> GDP + Thioredoxin (R02019, EC 1.17.4.1). Catalysed by ribonucleoside-diphosphate reductase alpha chain: nrdA, nrdE2; ribonucleoside-diphosphate reductase beta chain: nrdF.
4) dGDP <=> dGTP. ATP + dGDP <=> ADP + dGTP (R01857, EC 2.7.4.6). Catalysed by nucleoside-diphosphate kinase: ndk.
5) New starting compound: CDP <=> dCDP. dCDP + Thioredoxin disulfide + H2O <=> Thioredoxin + CDP (R02024, EC 1.17.4.1). Catalysed by ribonucleoside-diphosphate reductase alpha chain: nrdA, nrdE2; ribonucleoside-diphosphate reductase beta chain: nrdF.
6) dCDP <=> dCTP. ATP + dCDP <=> ADP + dCTP (R02326, EC 2.7.4.6). Catalysed by nucleoside-diphosphate kinase: ndk.
7) New starting compound: UDP <=> dUDP. dUDP + Thioredoxin disulfide + H2O <=> Thioredoxin + UDP (R02018, EC 1.17.4.1). Catalysed by ribonucleoside-diphosphate reductase alpha chain: nrdA, nrdE2; ribonucleoside-diphosphate reductase beta chain: nrdF.
8) dUDP <=> dUTP. ATP + dUDP <=> ADP + dUTP (R02331, EC 2.7.4.6). Catalysed by nucleoside-diphosphate kinase: ndk.

Reaction sequence 5:
1) D-Fructose 6-phosphate <=> D-Glucosamine 6-phosphate. L-Glutamine + D-Fructose 6-phosphate <=> L-Glutamate + D-Glucosamine 6-phosphate (R00768, EC 2.6.1.16). Catalysed by glutamine---fructose-6-phosphate transaminase (isomerizing): glmS (RKAS3_01810).
2) D-Glucosamine 6-phosphate <=> alpha-D-Glucosamine 1-phosphate. alpha-D-Glucosamine 1-phosphate <=> D-Glucosamine 6-phosphate (R02060, EC 5.4.2.10). Catalysed by phosphoglucosamine mutase: glmM (RKAS3_01770).
3) alpha-D-Glucosamine 1-phosphate <=> N-Acetyl-alpha-D-glucosamine 1-phosphate. Acetyl-CoA + alpha-D-Glucosamine 1-phosphate <=> CoA + N-Acetyl-alpha-D-glucosamine 1-phosphate (R05332, EC 2.3.1.157). Catalysed by bifunctional UDP-N-acetylglucosamine pyrophosphorylase / glucosamine-1-phosphate N-acetyltransferase: glmU (RKAS3_09580).
4) N-Acetyl-alpha-D-glucosamine 1-phosphate <=> UDP-N-acetyl-alpha-D-glucosamine. UTP + N-Acetyl-alpha-D-glucosamine 1-phosphate <=> Diphosphate + UDP-N-acetyl-alpha-D-glucosamine (R00416, EC 2.7.7.23). Catalysed by bifunctional UDP-N-acetylglucosamine pyrophosphorylase / glucosamine-1-phosphate N-acetyltransferase: glmU.
5) UDP-N-acetyl-alpha-D-glucosamine <=> UDP-N-acetyl-3-(1-carboxyvinyl)-D-glucosamine. Phosphoenolpyruvate + UDP-N-acetyl-alpha-D-glucosamine <=> UDP-N-acetyl-3-(1-carboxyvinyl)-D-glucosamine + Orthophosphate (R00660, EC 2.5.1.7). Catalysed by UDP-N-acetylglucosamine 1-carboxyvinyltransferase: murA (RKAS3_03220).
6) UDP-N-acetyl-3-(1-carboxyvinyl)-D-glucosamine <=> UDP-N-acetylmuramate. UDP-N-acetylmuramate + NAD+ <=> UDP-N-acetyl-3-(1-carboxyvinyl)-D-glucosamine + NADH + H+ (R03191, EC 1.3.1.98). Catalysed by UDP-N-acetylmuramate dehydrogenase: murB (RKAS3_11100). Alternatively: UDP-N-acetylmuramate + NADP+ <=> UDP-N-acetyl-3-(1-carboxyvinyl)-D-glucosamine + NADPH + H+ (R03192, EC 1.3.1.98). Catalysed by UDP-N-acetylmuramate dehydrogenase: murB.

Reaction sequence 6:
1) Glycerone phosphate <=> D-Glyceraldehyde 3-phosphate. D-Glyceraldehyde 3-phosphate <=> Glycerone phosphate (R01015, EC 5.3.1.1). Catalysed by triosephosphate isomerase (TIM): tpiA (RKAS3_05760).
2) D-Glyceraldehyde 3-phosphate <=> 3-Phospho-D-glyceroyl phosphate. D-Glyceraldehyde 3-phosphate + Orthophosphate + NAD+ <=> 3-Phospho-D-glyceroyl phosphate + NADH + H+ (R01061, EC 1.2.1.12). Catalysed by glyceraldehyde 3-phosphate dehydrogenase (phosphorylating): gapA (RKAS3_05780).
3) 3-Phospho-D-glyceroyl phosphate <=> 3-Phospho-D-glycerate. ATP + 3-Phospho-D-glycerate <=> ADP + 3-Phospho-D-glyceroyl phosphate (R01512, EC 2.7.2.3). Catalysed by phosphoglycerate kinase: pgk (RKAS3_05770).
4) 3-Phospho-D-glycerate <=> 2-Phospho-D-glycerate. 2-Phospho-D-glycerate <=> 3-Phospho-D-glycerate (R01518, EC 5.4.2.11). Catalysed by 2,3-bisphosphoglycerate-dependent phosphoglycerate mutase: gpm (RKAS3_10040).
5) 2-Phospho-D-glycerate <=> Phosphoenolpyruvate. 2-Phospho-D-glycerate <=> Phosphoenolpyruvate + H2O (R00658, EC 4.2.1.11). Catalysed by enolase 1/2/3: eno1 (RKAS3_09490).
6) Phosphoenolpyruvate <=> Pyruvate. ATP + Pyruvate <=> ADP + Phosphoenolpyruvate (R00200, EC 2.7.1.40). Catalysed by pyruvate kinase: RKAS3_05900.

Reaction sequence 7:
1) UDP <=> dUDP. Reaction R02018 (nrdA, nrdE2, nrdF), as in step 7 of reaction sequence 4.
2) dUDP <=> dUTP. Reaction R02331 (ndk), as in step 8 of reaction sequence 4.
3) dUTP <=> dUMP. dUTP + H2O <=> dUMP + Diphosphate (R02100, EC 3.6.1.23). Catalysed by dUTP diphosphatase: dut (RKAS3_06610).
4) dUMP <=> dTMP. 5,10-Methylenetetrahydrofolate + dUMP + NADPH + H+ <=> Tetrahydrofolate + dTMP + NADP+ (R06613, EC 2.1.1.148). Catalysed by thymidylate synthase (FAD): thyX (RKAS3_04210).
5) dTMP <=> dTDP. ATP + dTMP <=> ADP + dTDP (R02094, EC 2.7.4.9). Catalysed by dTMP kinase: tmk (RKAS3_10470).
6) dTDP <=> dTTP. ATP + dTDP <=> ADP + dTTP (R02093, EC 2.7.4.6). Catalysed by nucleoside-diphosphate kinase: ndk.

Reaction sequence 8:
1) IMP <=> Xanthosine 5'-phosphate. IMP + NAD+ + H2O <=> Xanthosine 5'-phosphate + NADH + H+ (R01130, EC 1.1.1.205). Catalysed by IMP dehydrogenase: guaB (RKAS3_01900), RKAS3_01910.
2) Xanthosine 5'-phosphate <=> GMP. ATP + Xanthosine 5'-phosphate + Ammonia <=> AMP + Diphosphate + GMP (R01230, EC 6.3.5.2). Catalysed by GMP synthase (glutamine-hydrolysing): guaA (RKAS3_01940). Alternatively: ATP + Xanthosine 5'-phosphate + L-Glutamine + H2O <=> AMP + Diphosphate + GMP + L-Glutamate (R01231, EC 6.3.5.2). Catalysed by GMP synthase (glutamine-hydrolysing): guaA.
3) GMP <=> GDP. ATP + GMP <=> ADP + GDP (R00332, EC 2.7.4.8). Catalysed by guanylate kinase: gmk (RKAS3_06110).
4) GDP <=> GTP. ATP + GDP <=> ADP + GTP (R00330, EC 2.7.4.6). Catalysed by nucleoside-diphosphate kinase: ndk.

Reaction sequence 9:
1) UMP <=> UDP. ATP + UMP <=> ADP + UDP (R00158, EC 2.7.4.22). Catalysed by uridylate kinase: pyrH (RKAS3_08240).
2) UDP <=> UTP. ATP + UDP <=> ADP + UTP (R00156, EC 2.7.4.6). Catalysed by nucleoside-diphosphate kinase: ndk.
3) UTP <=> CTP. ATP + UTP + Ammonia <=> ADP + Orthophosphate + CTP (R00571, EC 6.3.4.2). Catalysed by CTP synthase: pyrG (RKAS3_04620). Alternatively: ATP + UTP + L-Glutamine + H2O <=> ADP + Orthophosphate + CTP + L-Glutamate (R00573, EC 6.3.4.2). Catalysed by CTP synthase: pyrG.
4) CTP <=> CDP. ATP + CDP <=> ADP + CTP (R00570, EC 2.7.4.6). Catalysed by nucleoside-diphosphate kinase: ndk.

Reaction sequence 10:
1) 2-Oxoglutarate + Enzyme N6-(lipoyl)lysine => [Dihydrolipoyllysine-residue succinyltransferase] S-succinyldihydrolipoyllysine. 2-Oxoglutarate + Thiamin diphosphate <=> 3-Carboxy-1-hydroxypropyl-ThPP + CO2 (R00621, EC 1.2.4.2). Catalysed by multifunctional 2-oxoglutarate metabolism enzyme: kgd (RKAS3_08920). Then: 3-Carboxy-1-hydroxypropyl-ThPP + Enzyme N6-(lipoyl)lysine <=> [Dihydrolipoyllysine-residue succinyltransferase] S-succinyldihydrolipoyllysine + Thiamin diphosphate (R03316, EC 1.2.4.2). Catalysed by multifunctional 2-oxoglutarate metabolism enzyme: kgd. Alternatively: 2-Oxoglutarate + Enzyme N6-(lipoyl)lysine <=> [Dihydrolipoyllysine-residue succinyltransferase] S-succinyldihydrolipoyllysine + CO2 (R01700, EC 1.2.4.2). Catalysed by multifunctional 2-oxoglutarate metabolism enzyme: kgd.
2) [Dihydrolipoyllysine-residue succinyltransferase] S-succinyldihydrolipoyllysine => Succinyl-CoA + Enzyme N6-(dihydrolipoyl)lysine. Succinyl-CoA + Enzyme N6-(dihydrolipoyl)lysine <=> CoA + [Dihydrolipoyllysine-residue succinyltransferase] S-succinyldihydrolipoyllysine (R02570, EC 2.3.1.61). Catalysed by multifunctional 2-oxoglutarate metabolism enzyme: kgd.
3) Enzyme N6-(dihydrolipoyl)lysine <=> Enzyme N6-(lipoyl)lysine. Enzyme N6-(dihydrolipoyl)lysine + NAD+ <=> Enzyme N6-(lipoyl)lysine + NADH + H+ (R07618, EC 1.8.1.4). Catalysed by dihydrolipoyl dehydrogenase: pdhD (RKAS3_06760).
4) Succinyl-CoA <=> Succinate. ATP + Succinate + CoA <=> ADP + Orthophosphate + Succinyl-CoA (R00405, EC 6.2.1.5). Catalysed by succinyl-CoA synthetase alpha subunit: sucD (RKAS3_01980); succinyl-CoA synthetase beta subunit: sucC (RKAS3_01970).
5) Succinate <=> Fumarate. Quinone + Succinate <=> Hydroquinone + Fumarate (R02164, EC 1.3.5.1). Catalysed by succinate dehydrogenase flavoprotein subunit: sdhA (RKAS3_02220); succinate dehydrogenase cytochrome b subunit: RKAS3_02240.
6) Fumarate <=> (S)-Malate. (S)-Malate <=> Fumarate + H2O (R01082, EC 4.2.1.2). Catalysed by fumarate hydratase, class II: fumC (RKAS3_09310).
7) (S)-Malate <=> Oxaloacetate. (S)-Malate + Quinone <=> Oxaloacetate + Hydroquinone (R00361, EC 1.1.5.4). Catalysed by malate dehydrogenase (quinone): mqo1 (RKAS3_06470).

Reaction sequence 11:
1) D-Fructose 6-phosphate + D-Glyceraldehyde 3-phosphate <=> D-Erythrose 4-phosphate + D-Xylulose 5-phosphate (R01067, EC 2.2.1.1). Catalysed by transketolase: RKAS3_05680.
2) D-Erythrose 4-phosphate + D-Fructose 6-phosphate <=> Sedoheptulose 7-phosphate + D-Glyceraldehyde 3-phosphate. Sedoheptulose 7-phosphate + D-Glyceraldehyde 3-phosphate <=> D-Erythrose 4-phosphate + D-Fructose 6-phosphate (R08575, EC 2.2.1.2). Catalysed by transaldolase: talA (RKAS3_05690).
3) Sedoheptulose 7-phosphate + D-Glyceraldehyde 3-phosphate <=> D-Ribose 5-phosphate + D-Xylulose 5-phosphate (R01641, EC 2.2.1.1). Catalysed by transketolase: RKAS3_05680.
4) D-Xylulose 5-phosphate <=> D-Ribulose 5-phosphate. D-Ribulose 5-phosphate <=> D-Xylulose 5-phosphate (R01529, EC 5.1.3.1). Catalysed by ribulose-phosphate 3-epimerase: rpe (RKAS3_06040).
5) D-Ribulose 5-phosphate <=> D-Ribose 5-phosphate. D-Ribose 5-phosphate <=> D-Ribulose 5-phosphate (R01056, EC 5.3.1.6). Catalysed by ribose 5-phosphate isomerase B: RKAS3_07550.

Reaction sequence 12:
1) 3-Methyl-2-oxobutanoic acid + Acetyl-CoA <=> alpha-Isopropylmalate. alpha-Isopropylmalate + CoA <=> Acetyl-CoA + 3-Methyl-2-oxobutanoic acid + H2O (R01213, EC 2.3.3.13). Catalysed by 2-isopropylmalate synthase: leuA (RKAS3_07210).
2) alpha-Isopropylmalate => (2R,3S)-3-Isopropylmalate. alpha-Isopropylmalate <=> 2-Isopropylmaleate + H2O (R03968, EC 4.2.1.33). Catalysed by 3-isopropylmalate/(R)-2-methylmalate dehydratase large subunit: leuC (RKAS3_03200); 3-isopropylmalate/(R)-2-methylmalate dehydratase small subunit: leuD (RKAS3_03210). Then: (2R,3S)-3-Isopropylmalate <=> 2-Isopropylmaleate + H2O (R04001, EC 4.2.1.33). Catalysed by 3-isopropylmalate/(R)-2-methylmalate dehydratase large subunit: leuC; 3-isopropylmalate/(R)-2-methylmalate dehydratase small subunit: leuD.
3) (2R,3S)-3-Isopropylmalate <=> 4-Methyl-2-oxopentanoate. (2R,3S)-3-Isopropylmalate + NAD+ <=> (2S)-2-Isopropyl-3-oxosuccinate + NADH + H+ (R04426, EC 1.1.1.85). Catalysed by 3-isopropylmalate dehydrogenase: leuB (RKAS3_03120). Then: 4-Methyl-2-oxopentanoate + CO2 <=> (2S)-2-Isopropyl-3-oxosuccinate (R01652). Non-enzymatic.

Reaction sequence 13:
1) Octanoyl-[acp] <=> [Lipoyl-carrier protein E2]-N6-octanoyl-L-lysine. Octanoyl-[acp] + Lipoyl-carrier protein E2 <=> [Lipoyl-carrier protein E2]-N6-octanoyl-L-lysine + Acyl-carrier protein (R12427, EC 2.3.1.181). Catalysed by lipoyl(octanoyl) transferase: lipB (RKAS3_06790).
2) [Lipoyl-carrier protein E2]-N6-octanoyl-L-lysine <=> Enzyme N6-(dihydrolipoyl)lysine. [Lipoyl-carrier protein E2]-N6-octanoyl-L-lysine + [Fe-S] cluster scaffold protein carrying a [4Fe-4S]2+ cluster + 2 S-Adenosyl-L-methionine + 2 Reduced [2Fe-2S] ferredoxin + 8 H+ <=> Enzyme N6-(dihydrolipoyl)lysine + [Fe-S] cluster scaffold protein + 2 Hydrogen sulfide + 4 Fe2+ + 2 L-Methionine + 2 5'-Deoxyadenosine + 2 Oxidized [2Fe-2S] ferredoxin (R12423, EC 2.8.1.8). Catalysed by lipoyl synthase: lipA (RKAS3_06800).
3) From the substrate of step 1: Octanoyl-[acp] <=> [Glycine cleavage system H]-N6-octanoyl-L-lysine. Octanoyl-[acp] + Glycine cleavage system H <=> [Glycine cleavage system H]-N6-octanoyl-L-lysine + Acyl-carrier protein (R12428, EC 2.3.1.181). Catalysed by lipoyl(octanoyl) transferase: lipB.
4) [Glycine cleavage system H]-N6-octanoyl-L-lysine <=> Dihydrolipoylprotein. [Glycine cleavage system H]-N6-octanoyl-L-lysine + [Fe-S] cluster scaffold protein carrying a [4Fe-4S]2+ cluster + 2 S-Adenosyl-L-methionine + 2 Reduced [2Fe-2S] ferredoxin + 8 H+ <=> Dihydrolipoylprotein + [Fe-S] cluster scaffold protein + 2 Hydrogen sulfide + 4 Fe2+ + 2 L-Methionine + 2 5'-Deoxyadenosine + 2 Oxidized [2Fe-2S] ferredoxin (R12424, EC 2.8.1.8). Catalysed by lipoyl synthase: lipA.

Reaction sequence 14 (genes listed for only part of it):
1) IMP <=> N6-(1,2-Dicarboxyethyl)-AMP. GTP + IMP + L-Aspartate <=> GDP + Orthophosphate + N6-(1,2-Dicarboxyethyl)-AMP (R01135, EC 6.3.4.4). Catalysed by adenylosuccinate synthase: purA (RKAS3_12520).
2) N6-(1,2-Dicarboxyethyl)-AMP <=> AMP. Reaction R01083.
3) AMP <=> ADP. ATP + AMP <=> 2 ADP (R00127, EC 2.7.4.3). Catalysed by adenylate kinase: adk (RKAS3_01660).
4) ADP <=> ATP. ATP + NDP <=> ADP + Nucleoside triphosphate (R00331, EC 2.7.4.6). Catalysed by nucleoside-diphosphate kinase: ndk.

Reaction sequence 15 (genes listed for only part of it):
1) Pantothenate <=> D-4'-Phosphopantothenate. ATP + Pantothenate <=> ADP + D-4'-Phosphopantothenate (R03018, EC 2.7.1.33). Catalysed by type I pantothenate kinase: coaA (RKAS3_01800).
2) D-4'-Phosphopantothenate <=> (R)-4'-Phosphopantothenoyl-L-cysteine. Reaction R04230 or R04231.
3) (R)-4'-Phosphopantothenoyl-L-cysteine <=> Pantetheine 4'-phosphate. Reaction R03269.
4) Pantetheine 4'-phosphate <=> Dephospho-CoA. ATP + Pantetheine 4'-phosphate <=> Diphosphate + Dephospho-CoA (R03035, EC 2.7.7.3). Catalysed by pantetheine-phosphate adenylyltransferase: coaD (RKAS3_08470).
5) Dephospho-CoA <=> CoA. ATP + Dephospho-CoA <=> ADP + CoA (R00130, EC 2.7.1.24). Catalysed by dephospho-CoA kinase: coaE (RKAS3_05850).

Reaction sequence 16 (genes listed for only part of it):
1) D-Galactose <=> alpha-D-Galactose. Reaction R10619.
2) alpha-D-Galactose <=> alpha-D-Galactose 1-phosphate. ATP + alpha-D-Galactose <=> ADP + alpha-D-Galactose 1-phosphate (R01092, EC 2.7.1.6). Catalysed by galactokinase: galK (RKAS3_10320).
3) alpha-D-Galactose 1-phosphate + UDP-glucose <=> UDP-alpha-D-galactose + D-Glucose 1-phosphate. UDP-glucose + alpha-D-Galactose 1-phosphate <=> D-Glucose 1-phosphate + UDP-alpha-D-galactose (R00955, EC 2.7.7.12). Catalysed by UDPglucose--hexose-1-phosphate uridylyltransferase: galT (RKAS3_10310).
4) UDP-alpha-D-galactose <=> UDP-glucose. UDP-glucose <=> UDP-alpha-D-galactose (R00291, EC 5.1.3.2). Catalysed by UDP-glucose 4-epimerase: galE (RKAS3_01040).

Reaction sequence 17:
1) Carbamoyl phosphate + L-Ornithine <=> L-Citrulline. Carbamoyl phosphate + L-Ornithine <=> Orthophosphate + L-Citrulline (R01398, EC 2.1.3.3). Catalysed by ornithine carbamoyltransferase: argF (RKAS3_04530).
2) L-Citrulline + L-Aspartate <=> N-(L-Arginino)succinate. ATP + L-Citrulline + L-Aspartate <=> AMP + Diphosphate + N-(L-Arginino)succinate (R01954, EC 6.3.4.5). Catalysed by argininosuccinate synthase: argG (RKAS3_08020).
3) N-(L-Arginino)succinate <=> L-Arginine + Fumarate. N-(L-Arginino)succinate <=> Fumarate + L-Arginine (R01086, EC 4.3.2.1). Catalysed by argininosuccinate lyase: argH (RKAS3_04540).

Reaction sequence 18:
1) L-Serine <=> O-Acetyl-L-serine. L-Serine + Acetyl-CoA <=> O-Acetyl-L-serine + CoA (R00586, EC 2.3.1.30). Catalysed by serine O-acetyltransferase: RKAS3_09150.
2) O-Acetyl-L-serine + Hydrogen sulfide <=> L-Cysteine. O-Acetyl-L-serine + Hydrogen sulfide <=> L-Cysteine + Acetate (R00897, EC 2.5.1.47). Catalysed by cysteine synthase: RKAS3_09140.

Reaction sequence 19 (genes listed for only part of it):
1) L-Glutamate <=> L-Glutamyl 5-phosphate. Reaction R00239.
2) L-Glutamyl 5-phosphate <=> L-Glutamate 5-semialdehyde. L-Glutamate 5-semialdehyde + Orthophosphate + NADP+ <=> L-Glutamyl 5-phosphate + NADPH + H+ (R03313, EC 1.2.1.41). Catalysed by glutamate-5-semialdehyde dehydrogenase: proA (RKAS3_07600).
3) L-Glutamate 5-semialdehyde <=> (S)-1-Pyrroline-5-carboxylate. L-Glutamate 5-semialdehyde <=> (S)-1-Pyrroline-5-carboxylate + H2O (R03314). Non-enzymatic.
4) (S)-1-Pyrroline-5-carboxylate <=> L-Proline. L-Proline + NADP+ <=> (S)-1-Pyrroline-5-carboxylate + NADPH + H+ (R01251, EC 1.5.1.2). Catalysed by pyrroline-5-carboxylate reductase: proC (RKAS3_11570).

Reaction sequence 20 (genes listed for only part of it):
1) D-Fructose 6-phosphate <=> D-Mannose 6-phosphate. Reaction R00772.
2) D-Mannose 6-phosphate <=> D-Mannose 1-phosphate (R01818, EC 5.4.2.8). Catalysed by phosphomannomutase: manB (RKAS3_02680).
3) D-Mannose 1-phosphate <=> GDP-mannose. GTP + D-Mannose 1-phosphate <=> Diphosphate + GDP-mannose (R00885, EC 2.7.7.13). Catalysed by mannose-1-phosphate guanylyltransferase: RKAS3_02250.

Reaction sequence 21 (genes listed for only part of it):
1) beta-D-Glucose 6-phosphate <=> D-Glucono-1,5-lactone 6-phosphate. beta-D-Glucose 6-phosphate + NADP+ <=> D-Glucono-1,5-lactone 6-phosphate + NADPH + H+ (R02736, EC 1.1.1.363, 1.1.1.49). Catalysed by glucose-6-phosphate 1-dehydrogenase: zwf (RKAS3_05710). Alternatively: beta-D-Glucose 6-phosphate + NAD+ <=> D-Glucono-1,5-lactone 6-phosphate + NADH + H+ (R10907, EC 1.1.1.363). Catalysed by glucose-6-phosphate 1-dehydrogenase: zwf.
2) D-Glucono-1,5-lactone 6-phosphate <=> 6-Phospho-D-gluconate. D-Glucono-1,5-lactone 6-phosphate + H2O <=> 6-Phospho-D-gluconate (R02035, EC 3.1.1.31). Catalysed by 6-phosphogluconolactonase: pgl (RKAS3_05730).
3) 6-Phospho-D-gluconate <=> D-Ribulose 5-phosphate. Reaction R01528 or R10221.
4) D-Ribulose 5-phosphate <=> D-Xylulose 5-phosphate. Reaction R01529 (rpe), as in step 4 of reaction sequence 11.
5) From the product of step 3: D-Ribulose 5-phosphate <=> D-Ribose 5-phosphate. Reaction R01056 (RKAS3_07550), as in step 5 of reaction sequence 11.
6) D-Ribose 5-phosphate + D-Xylulose 5-phosphate <=> Sedoheptulose 7-phosphate + D-Glyceraldehyde 3-phosphate. Reaction R01641 (RKAS3_05680), as in step 3 of reaction sequence 11.
7) Sedoheptulose 7-phosphate + D-Glyceraldehyde 3-phosphate <=> D-Erythrose 4-phosphate + D-Fructose 6-phosphate. Reaction R08575 (talA), as in step 2 of reaction sequence 11.
8) D-Erythrose 4-phosphate + D-Xylulose 5-phosphate <=> D-Fructose 6-phosphate + D-Glyceraldehyde 3-phosphate. Reaction R01067 (RKAS3_05680), as in step 1 of reaction sequence 11.
9) D-Fructose 6-phosphate <=> alpha-D-Glucose 6-phosphate. alpha-D-Glucose 6-phosphate <=> D-Fructose 6-phosphate (R13199, EC 5.3.1.9). Catalysed by glucose-6-phosphate isomerase: pgi (RKAS3_05700).
10) alpha-D-Glucose 6-phosphate <=> beta-D-Glucose 6-phosphate (R02739, EC 5.3.1.9). Catalysed by glucose-6-phosphate isomerase: pgi.

Reaction sequence 22 (genes listed for only part of it):
1) L-Aspartate <=> 4-Phospho-L-aspartate. Reaction R00480.
2) 4-Phospho-L-aspartate <=> L-Aspartate 4-semialdehyde. L-Aspartate 4-semialdehyde + Orthophosphate + NADP+ <=> 4-Phospho-L-aspartate + NADPH + H+ (R02291, EC 1.2.1.11). Catalysed by aspartate-semialdehyde dehydrogenase: asd (RKAS3_10610).
3) L-Aspartate 4-semialdehyde <=> (2S,4S)-4-Hydroxy-2,3,4,5-tetrahydrodipicolinate. L-Aspartate 4-semialdehyde + Pyruvate <=> (2S,4S)-4-Hydroxy-2,3,4,5-tetrahydrodipicolinate + H2O (R10147, EC 4.3.3.7). Catalysed by 4-hydroxy-tetrahydrodipicolinate synthase: dapA (RKAS3_04220).
4) (2S,4S)-4-Hydroxy-2,3,4,5-tetrahydrodipicolinate <=> 2,3,4,5-Tetrahydrodipicolinate. 2,3,4,5-Tetrahydrodipicolinate + NAD+ + H2O <=> (2S,4S)-4-Hydroxy-2,3,4,5-tetrahydrodipicolinate + NADH + H+ (R04198, EC 1.17.1.8). Catalysed by 4-hydroxy-tetrahydrodipicolinate reductase: dapB (RKAS3_04170). Alternatively: 2,3,4,5-Tetrahydrodipicolinate + NADP+ + H2O <=> (2S,4S)-4-Hydroxy-2,3,4,5-tetrahydrodipicolinate + NADPH + H+ (R04199, EC 1.17.1.8). Catalysed by 4-hydroxy-tetrahydrodipicolinate reductase: dapB.
5) 2,3,4,5-Tetrahydrodipicolinate <=> N-Succinyl-2-L-amino-6-oxoheptanedioate. Succinyl-CoA + 2,3,4,5-Tetrahydrodipicolinate + H2O <=> CoA + N-Succinyl-2-L-amino-6-oxoheptanedioate (R04365, EC 2.3.1.117). Catalysed by 2,3,4,5-tetrahydropyridine-2,6-dicarboxylate N-succinyltransferase: dapD (RKAS3_03280).
6) N-Succinyl-2-L-amino-6-oxoheptanedioate <=> N-Succinyl-LL-2,6-diaminoheptanedioate. Reaction R04475.
7) N-Succinyl-LL-2,6-diaminoheptanedioate <=> LL-2,6-Diaminoheptanedioate. N-Succinyl-LL-2,6-diaminoheptanedioate + H2O <=> Succinate + LL-2,6-Diaminoheptanedioate (R02734, EC 3.5.1.18). Catalysed by succinyl-diaminopimelate desuccinylase: RKAS3_03290.
8) LL-2,6-Diaminoheptanedioate <=> meso-2,6-Diaminoheptanedioate (R02735, EC 5.1.1.7). Catalysed by diaminopimelate epimerase: dapF (RKAS3_04330).
9) meso-2,6-Diaminoheptanedioate <=> L-Lysine. meso-2,6-Diaminoheptanedioate <=> L-Lysine + CO2 (R00451, EC 4.1.1.20). Catalysed by diaminopimelate decarboxylase: lysA (RKAS3_03630).

Reaction sequence 23:
1) D-Glyceraldehyde 3-phosphate + Pyruvate <=> 1-Deoxy-D-xylulose 5-phosphate. Pyruvate + D-Glyceraldehyde 3-phosphate <=> 1-Deoxy-D-xylulose 5-phosphate + CO2 (R05636, EC 2.2.1.7). Catalysed by 1-deoxy-D-xylulose-5-phosphate synthase: dxs2 (RKAS3_06570).
2) 1-Deoxy-D-xylulose 5-phosphate <=> 2-C-Methyl-D-erythritol 4-phosphate. 2-C-Methyl-D-erythritol 4-phosphate + NADP+ <=> 1-Deoxy-D-xylulose 5-phosphate + NADPH + H+ (R05688, EC 1.1.1.267). Catalysed by 1-deoxy-D-xylulose-5-phosphate reductoisomerase: dxr (RKAS3_03950).

Name of this pathway: Metabolic pathways - Rhodoluna sp. KAS3
KEGG pathway rhok01100
Class: Pathway map
